Purine and Pyrimidine Biosynthesis in an organism or community that the file does not name
Subsystem of NT5032 (franciscozorrilla/melanie_screen_GEMs), a genome-scale metabolic model of an organism or community that the file does not name. It holds 22 reactions and 23 genes.
The model file names no subsystems; reactions are grouped by the subsystem or pathway that their identifiers have in BiGG, VMH, KEGG or MetaCyc, so a group may be only a fragment of its pathway.

- L-Aspartate + GTP + IMP => N6-(1,2-Dicarboxyethyl)-AMP + GDP + 2 H+ + Phosphate in the cytosol. Adenylosuccinate synthase (EC 6.3.4.4), encoded by NZ_CP075979_1_2801.
- N6-(1,2-Dicarboxyethyl)-AMP <=> AMP + Fumarate in the cytosol. Adenylsuccinate lyase (EC 4.3.2.2), encoded by NZ_CP075979_1_1849.
- (S)-2-[5-Amino-1-(5-phospho-D-ribosyl)imidazole-4-carboxamido]succinate <=> 5-Amino-1-(5-Phospho-D-ribosyl)imidazole-4-carboxamide + Fumarate in the cytosol. Adenylosuccinate lyase (EC 4.3.2.2), encoded by NZ_CP075979_1_1849.
- 10-Formyltetrahydrofolate + 5-Amino-1-(5-Phospho-D-ribosyl)imidazole-4-carboxamide <=> 5-Formamido-1-(5-phospho-D-ribosyl)imidazole-4-carboxamide + 5,6,7,8-Tetrahydrofolate in the cytosol. Phosphoribosylaminoimidazolecarboxamide formyltransferase (EC 2.1.2.3), encoded by NZ_CP075979_1_697.
- H2O + IMP <=> 5-Formamido-1-(5-phospho-D-ribosyl)imidazole-4-carboxamide in the cytosol. IMP cyclohydrolase (EC 3.5.4.10), encoded by NZ_CP075979_1_697.
- 10-Formyltetrahydrofolate + N1-(5-Phospho-D-ribosyl)glycinamide <=> N2-Formyl-N1-(5-phospho-D-ribosyl)glycinamide + H+ + 5,6,7,8-Tetrahydrofolate in the cytosol. Phosphoribosylglycinamide formyltransferase (EC 2.1.2.2), encoded by NZ_CP075979_1_696.
- ATP + N2-Formyl-N1-(5-phospho-D-ribosyl)glycinamide + L-Glutamine + H2O => ADP + 2-(Formamido)-N1-(5-phospho-D-ribosyl)acetamidine + L-Glutamate + H+ + Phosphate in the cytosol. Phosphoribosylformylglycinamidine synthase (EC 6.3.5.3), encoded by NZ_CP075979_1_691.
- ATP + 2-(Formamido)-N1-(5-phospho-D-ribosyl)acetamidine => ADP + 5-amino-1-(5-phospho-D-ribosyl)imidazole + 2 H+ + Phosphate in the cytosol. Phosphoribosylaminoimidazole synthase (EC 6.3.3.1), encoded by NZ_CP075979_1_695.
- L-Aspartate + Carbamoyl phosphate => N-Carbamoyl-L-aspartate + H+ + Phosphate in the cytosol. Aspartate carbamoyltransferase (EC 2.1.3.2), encoded by NZ_CP075979_1_1336 and NZ_CP075979_1_1337.
- (S)-Dihydroorotate + H2O <=> N-Carbamoyl-L-aspartate + H+ in the cytosol. Dihydroorotase (EC 3.5.2.3), encoded by NZ_CP075979_1_1335.
- ATP + L-Glutamine + H2O + UTP => ADP + CTP + L-Glutamate + 2 H+ + Phosphate in the cytosol. CTP synthase (glutamine) (EC 6.3.4.2), encoded by NZ_CP075979_1_2394.
- (S)-Dihydroorotate + Menaquinone 8 => Menaquinol 8 + Orotate in the cytosol. Dihydroorotic acid (menaquinone-8), encoded by NZ_CP075979_1_1332 and NZ_CP075979_1_1333.
- Orotidine 5'-phosphate + Diphosphate <=> Orotate + 5-Phospho-alpha-D-ribose 1-diphosphate in the cytosol. Orotate phosphoribosyltransferase (EC 2.4.2.10), encoded by NZ_CP075979_1_1331.
- L-Glutamine + H2O + 5-Phospho-alpha-D-ribose 1-diphosphate => L-Glutamate + Diphosphate + 5-Phospho-beta-D-ribosylamine in the cytosol. Glutamine phosphoribosyldiphosphate amidotransferase (EC 2.4.2.14), encoded by NZ_CP075979_1_694.
- ATP + Glycine + 5-Phospho-beta-D-ribosylamine <=> ADP + N1-(5-Phospho-D-ribosyl)glycinamide + H+ + Phosphate in the cytosol. Phosphoribosylglycinamide synthase (EC 6.3.4.13), encoded by NZ_CP075979_1_698.
- ATP + Formate + N1-(5-Phospho-D-ribosyl)glycinamide => ADP + N2-Formyl-N1-(5-phospho-D-ribosyl)glycinamide + H+ + Phosphate in the cytosol. GAR transformylase-T (EC 2.1.2.-), encoded by NZ_CP075979_1_508.
- (S)-Dihydroorotate + O2 => Hydrogen peroxide + Orotate in the cytosol. Dihydoorotic acid dehydrogenase  irreversible (EC 1.3.99.11), encoded by NZ_CP075979_1_1980 and NZ_CP075979_1_2646.
- H2O + IMP + NAD+ => H+ + NADH + Xanthosine 5'-phosphate in the cytosol. IMP dehydrogenase (EC 1.1.1.205), encoded by NZ_CP075979_1_2455.
- ATP + L-Glutamine + H2O + Xanthosine 5'-phosphate => AMP + L-Glutamate + GMP + 2 H+ + Diphosphate in the cytosol. GMP synthase (EC 6.3.5.2), encoded by NZ_CP075979_1_2454.
- DATP + GMP <=> DADP + GDP in the cytosol. Guanylate kinase  GMPdATP (EC 2.7.4.8), encoded by NZ_CP075979_1_1928.
- H+ + Orotidine 5'-phosphate => CO2 + UMP in the cytosol. Orotidine-5'-phosphate decarboxylase (EC 4.1.1.23), encoded by NZ_CP075979_1_1334.
- 5-amino-1-(5-phospho-D-ribosyl)imidazole-4-carboxylate + L-Aspartate + ATP => (S)-2-[5-Amino-1-(5-phospho-D-ribosyl)imidazole-4-carboxamido]succinate + ADP + H+ + Phosphate in the cytosol. Phosphoribosylaminoimidazolesuccinocarboxamide synthase (EC 6.3.2.6), encoded by NZ_CP075979_1_693.

Genes: NZ_CP075979_1_1849, NZ_CP075979_1_2801, NZ_CP075979_1_697, NZ_CP075979_1_1336, NZ_CP075979_1_1337, NZ_CP075979_1_2394, NZ_CP075979_1_1332, NZ_CP075979_1_1333, NZ_CP075979_1_1980, NZ_CP075979_1_2646, NZ_CP075979_1_1335, NZ_CP075979_1_696, NZ_CP075979_1_508, NZ_CP075979_1_1928, NZ_CP075979_1_694, NZ_CP075979_1_2454, NZ_CP075979_1_2455, NZ_CP075979_1_1334, NZ_CP075979_1_1331, NZ_CP075979_1_698, NZ_CP075979_1_695, NZ_CP075979_1_693, NZ_CP075979_1_691